One subsystem of 45067.5 (emmamglass/PATHGENN), a genome-scale metabolic model of Legionella lansingensis: 3 reactions and 4 genes.
The model file names no subsystems; reactions are grouped by the subsystem or pathway that their identifiers have in BiGG, VMH, KEGG or MetaCyc, so a group may be only a fragment of its pathway.
Gene identifiers with a prefix, such as amd:AMED_0106, appear to be sequence matches in KEGG and can belong to other species.

reaction | equation | compartment | EC | gene rule | PMID
(5-Glutamyl)-peptide:amino-acid 5-glutamyltransferase | L-3-Cyanoalanine + L-Glutamate <=> gamma-Glutamyl-beta-cyanoalanine + H2O | cytosol | 2.3.2.2 | llg:44548918_02429 or amd:AMED_0106 or llg:44548918_02164 | -
alpha-Aminopropiononitrile aminohydrolase | alpha-Aminopropiononitrile + 2 H2O + H+ <=> NH3 + D-Alanine | cytosol | 3.5.5.1 | dar:Daro_3329 | -
gamma-Amino-gamma-cyanobutanoate aminohydrolase | 4-Amino-4-cyanobutanoic acid + 2 H2O <=> NH3 + D-Glutamate | cytosol | 3.5.5.1 | dar:Daro_3329 | -

Subsystem: Cyanoamino acid metabolism